new_model_v2 (LewisLabUCSD/celegans_reconciliation): phospholipases
Organism: an organism or community that the file does not name
7 reactions and 18 genes.

reaction | equation | compartment | EC | gene rule | PMID
PHOSPHOLIPASE_A1_RXN_c: Phospholipase A1 | H2O + Phosphatidylcholine -> 1-lysophosphatidylcholine + R total | cytosol | 3.1.1.32 | - | -
PHOSPHOLIPASE_C_RXN_m: Phospholipase C | H2O + Phosphatidylcholine -> Choline phosphate + 1,2-diacylglycerol | mitochondrion | 3.1.4.3 | T01E8.3 | 19923421, 19730689, 15194811, 16186564, 18369461
PHOSPHOLIPASE_C_RXN_n: Phospholipase C | H2O + Phosphatidylcholine -> Choline phosphate + 1,2-diacylglycerol | nucleus | 3.1.4.3 | (F31B12.1) or (Y75B12B.6) or (R05G6.8) or (T01E8.3) | 15958491, 19747540, 19923421, 19730689, 15194811, 16186564, 18369461
PHOSPHOLIPASE_C_RXN_c: Phospholipase C | H2O + Phosphatidylcholine -> Choline phosphate + 1,2-diacylglycerol | cytosol | 3.1.4.3 | (Y75B12B.6) or (R05G6.8) | 15958491, 19747540
PHOSPHOLIPASE_A2_RXN_c: Phospholipase A2 | H2O + Phosphatidylcholine -> 1-acyl-2-lyso-glycerophosphocholine + R total | cytosol | 3.1.1.4 | (W07A8.2) or (M05B5.4) or (H23N18.5) or (B0478.3) or (C31H1.5) or (Y69A2AL.2) or (T21D12.7) or (F44B9.10) or (C07E3.9) or (F35C11.5) or (F28A10.7) or (C03H5.4) or (Y52B11A.8) | -
PHOSCHOL_RXN_n: Phospholipase D | H2O + Phosphatidylcholine -> Choline + 1,2-diacyl-sn-glycerol-3-phosphate | nucleus | 3.1.4.4 | C04G6.3 | -
PHOSCHOL_RXN_c: Phospholipase D | H2O + Phosphatidylcholine -> Choline + 1,2-diacyl-sn-glycerol-3-phosphate | cytosol | 3.1.4.4 | C04G6.3 | -